Arginine and proline metabolism in Eubacterium hallii DSM 3353
Subsystem of AGORA 1.03 Eubacterium hallii DSM 3353, a genome-scale metabolic model of Eubacterium hallii DSM 3353. It holds 13 reactions and 23 genes.

reaction | equation | compartment | EC | gene rule | PMID
acetylornithine transaminase | N(2)-acetyl-L-ornithine + 2-Oxoglutarate ⇌ 2-acetamido-5-oxopentanoate + L-glutamate(1-) | cytosol | 2.6.1.11 | 411469.3.peg.1618 or 411469.3.peg.2148 | -
glutamate 5-kinase | ATP + L-glutamate(1-) → ADP + L-Glutamate 5-phosphate | cytosol | 2.7.2.11 | 411469.3.peg.1196 | -
Glutamate-5-semialdehyde dehydrogenase, reversible | L-Glutamate 5-phosphate + H+ + NADPH ⇌ L-Glutamate 5-semialdehyde + NADP+ + phosphate | cytosol | - | 411469.3.peg.1197 | -
ornithine transacetylase | N(2)-acetyl-L-ornithine + L-glutamate(1-) ⇌ N-acetyl-L-glutamate(2-) + Ornithine | cytosol | 2.3.1.35 | 411469.3.peg.1467 or 411469.3.peg.1472 or 411469.3.peg.1616 | -
acetylglutamate kinase | N-acetyl-L-glutamate(2-) + ATP → N-acetyl-L-gamma-glutamyl phosphate(3-) + ADP | cytosol | 2.7.2.8 | 411469.3.peg.1617 | -
arginine decarboxylase | L-argininium(1+) + H+ → agmatinium(2+) + CO2 | cytosol | 4.1.1.19 | 411469.3.peg.526 | -
Carbamate kinase | ATP + CO2 + Ammonium → ADP + Carbamoyl phosphate + 2 H+ | cytosol | - | 411469.3.peg.1469 or 411469.3.peg.1945 | -
N-acetylornithine carbamoyltransferase | N(2)-acetyl-L-ornithine + Carbamoyl phosphate → N-Acetyl-L-citrulline + phosphate | cytosol | - | 411469.3.peg.1069 or 411469.3.peg.1468 | -
L-Erythro-4-Hydroxyglutamate:2-Oxoglutarate Aminotransferase | 2-Oxoglutarate + erythro-4-hydroxy-L-glutamate(1-) → 4-hydroxy-2-oxoglutarate(2-) + L-glutamate(1-) | cytosol | 2.6.1.23 | (411469.3.peg.1031 and 411469.3.peg.1652 and 411469.3.peg.1653 and 411469.3.peg.742 and 411469.3.peg.997) or 411469.3.peg.1971 | -
methylthioadenosine nucleosidase | 5-Methylthioadenosine + H2O → 5-Methylthio-D-ribose + Adenine | cytosol | 3.2.2.16, 3.2.2.9 | 411469.3.peg.286 | -
5-methylthioribose kinase | 5-Methylthio-D-ribose + ATP → 5-Methylthio-5-deoxy-D-ribose 1-phosphate + ADP + H+ | cytosol | 2.7.1.100 | 411469.3.peg.2824 or 411469.3.peg.2861 | -
L-ProlineNADP+ 5-oxidoreductase | NADP+ + L-proline ⇌ 1-Pyrroline-5-carboxylate + 2 H+ + NADPH | cytosol | - | 411469.3.peg.730 | -
L-ProlineNAD+ 5-Oxidoreductase | NAD+ + L-proline → 1-Pyrroline-5-carboxylate + 2 H+ + NADH | cytosol | 1.5.1.2, 1.5.99.8 | 411469.3.peg.730 | -